# Oxidative phosphorylation - Wolbachia endosymbiont of Drosophila ananassae
KEGG pathway wea00190
Organism: Wolbachia endosymbiont of Drosophila ananassae (Prokaryotes > Bacteria > Alphaproteobacteria > Wolbachia)
Projected from a reference pathway through KEGG orthologs, so not all of it need apply to this organism.
Class: Metabolism > Energy metabolism

Reactions:
- Succinate + Quinone => Fumarate + Hydroquinone. Quinone + Succinate <=> Hydroquinone + Fumarate (R02164, EC 1.3.5.1). Catalysed by succinate dehydrogenase flavoprotein subunit: sdhA (EA652_0308); succinate dehydrogenase iron-sulfur subunit: EA652_0740; succinate dehydrogenase cytochrome b subunit: sdhC (EA652_1192); succinate dehydrogenase membrane anchor subunit: sdhD (EA652_1193).
- Ubiquinone + NADH + H+ => Ubiquinol + NAD+. Ubiquinone + NADH + H+ + 4 H+ <=> Ubiquinol + NAD+ + 4 H+ (R11945, EC 7.1.1.2). Catalysed by NADH-quinone oxidoreductase subunit A: EA652_1292; NADH-quinone oxidoreductase subunit B: EA652_1291; NADH-quinone oxidoreductase subunit C: nuoC2 (EA652_1290); NADH-quinone oxidoreductase subunit D: EA652_0383; NADH-quinone oxidoreductase subunit E: nuoE (EA652_0733); NADH-quinone oxidoreductase subunit F: nuoF (EA652_0922); NADH-quinone oxidoreductase subunit G: nuoG (EA652_0086); NADH-quinone oxidoreductase subunit H: EA652_0087; NADH-quinone oxidoreductase subunit I: EA652_0927; NADH-quinone oxidoreductase subunit J: EA652_0909; NADH-quinone oxidoreductase subunit K: EA652_0910; NADH-quinone oxidoreductase subunit L: EA652_0911; NADH-quinone oxidoreductase subunit M: EA652_0912; NADH-quinone oxidoreductase subunit N: EA652_0913.

Other genes on the map:
- petA (EA652_1171): ubiquinol-cytochrome c reductase, iron-sulfur subunit [K00411; EC 7.1.1.8]
- petB (EA652_1100): cytochrome b [K00412]
- EA652_1099: cytochrome C1 family protein [K00413]
- cyoE (EA652_0492): protoheme IX farnesyltransferase [K02257; EC 2.5.1.141]
- EA652_0106: cytochrome c oxidase subunit III family protein [K02276; EC 7.1.1.9]
- ctaD (EA652_0493): cytochrome c oxidase, subunit I [K02274; EC 7.1.1.9]
- coxB (EA652_0494): cytochrome c oxidase, subunit II [K02275; EC 7.1.1.9]
- EA652_0890: cytochrome c oxidase assembly CtaG/Cox11 family protein [K02258]
- EA652_0312: cytochrome oxidase assembly family protein [K02259; EC 1.17.99.9]
- EA652_0728: bacterial Cytochrome Ubiquinol Oxidase family protein [K00425; EC 7.1.1.7]
- cydB (EA652_0727): cytochrome d ubiquinol oxidase, subunit II [K00426; EC 7.1.1.7]
- EA652_0764: cytochrome c family protein [K08738]
- atpA (EA652_0503): ATP synthase F1, alpha subunit [K02111; EC 7.1.2.2, 7.2.2.1]
- atpD (EA652_0183): ATP synthase F1, beta subunit [K02112; EC 7.1.2.2, 7.2.2.1]
- atpG (EA652_1200): ATP synthase F1, gamma subunit [K02115]
- atpH (EA652_0504): ATP synthase F1, delta subunit [K02113]
- EA652_0184: ATP synthase, Delta/Epsilon chain, beta-sandwich domain protein [K02114]
- atpB (EA652_0317): ATP synthase F0, A subunit [K02108]
- EA652_0314: ATP synthase B/B' CF family protein [K02109]
- EA652_0315: ATP synthase 8 family protein [K02109]
- atpE (EA652_0316): ATP synthase F0, C subunit [K02110]
- ppa (EA652_1228): inorganic pyrophosphatase [K01507; EC 3.6.1.1]

Modules complete in this genome:
- NADH:quinone oxidoreductase, prokaryotes (M00144)
- Succinate dehydrogenase, prokaryotes (M00149)
- Cytochrome bc1 complex respiratory unit (M00151)
- Cytochrome c oxidase, prokaryotes (M00155)
- F-type ATPase, prokaryotes and chloroplasts (M00157)
